newOryzae (nachonase/corOryzae): Fatty acid transfer reactions
Organism: an organism or community that the file does not name
115 reactions and 10 genes.

- atp + coenzyme a + stearate -> amp + diphosphate + stearoyl-coa in the peroxisome. long-chain-fatty-acid--CoA ligase 2 (EC 6.2.1.3), encoded by OAory_01027050 or OAory_01075120 or OAory_01091100. Included by getModelFromHomology
- atp + coenzyme a + arachidate -> amp + diphosphate + arachidoyl-coa in the peroxisome. long-chain-fatty-acid--CoA ligase 2 (EC 6.2.1.3), encoded by OAory_01027050 or OAory_01075120 or OAory_01091100. Included by getModelFromHomology
- atp + coenzyme a + heptadecanoate -> amp + diphosphate + heptadecanoyl-coa in the peroxisome. long-chain-fatty-acid--CoA ligase 2 (EC 6.2.1.3), encoded by OAory_01027050 or OAory_01075120 or OAory_01091100. Included by getModelFromHomology
- atp + coenzyme a + palmitate -> amp + diphosphate + palmitoyl-coa in the peroxisome. long-chain-fatty-acid--CoA ligase 2 (EC 6.2.1.3), encoded by OAory_01027050 or OAory_01075120 or OAory_01091100. Included by getModelFromHomology
- atp + coenzyme a + pentadecanoate -> amp + diphosphate + pentadecanoyl-coa in the peroxisome. long-chain-fatty-acid--CoA ligase 2 (EC 6.2.1.3), encoded by OAory_01027050 or OAory_01075120 or OAory_01091100. Included by getModelFromHomology
- atp + coenzyme a + myristate -> amp + diphosphate + myristoyl-coa in the peroxisome. long-chain-fatty-acid--CoA ligase 2 (EC 6.2.1.3), encoded by OAory_01027050 or OAory_01075120 or OAory_01091100. Included by getModelFromHomology
- atp + coenzyme a + laurate -> amp + diphosphate + lauroyl-coa in the peroxisome. long-chain-fatty-acid--CoA ligase 2 (EC 6.2.1.3), encoded by OAory_01027050 or OAory_01075120 or OAory_01091100. Included by getModelFromHomology
- atp + coenzyme a + decanoate -> amp + decanoyl-coa + diphosphate in the peroxisome. long-chain-fatty-acid--CoA ligase 2 (EC 6.2.1.3), encoded by OAory_01027050 or OAory_01075120 or OAory_01091100. Included by getModelFromHomology
- atp + coenzyme a + octanoate -> amp + diphosphate + octanoyl-coa in the peroxisome. long-chain-fatty-acid--CoA ligase 2 (EC 6.2.1.3), encoded by OAory_01027050 or OAory_01075120 or OAory_01091100. Included by getModelFromHomology
- carnitine + heptanoyl-coa <-> coenzyme a + heptanoylcarnitine in the mitochondria. carnitine O-acetyltransferase (EC 2.3.1.7), encoded by OAory_01034730. Included by getModelFromHomology
- carnitine + nonanoyl-coa <-> coenzyme a + nonanoylcarnitine in the mitochondria. carnitine O-acetyltransferase (EC 2.3.1.7), encoded by OAory_01034730. Included by getModelFromHomology
- butyryl-coa + carnitine <-> butyrylcarnitine + coenzyme a in the mitochondria. carnitine O-acetyltransferase (EC 2.3.1.7), encoded by OAory_01034730. Included by getModelFromHomology
- carnitine + undecanoyl-coa <-> coenzyme a + undecanoylcarnitine in the mitochondria. carnitine O-acetyltransferase (EC 2.3.1.7), encoded by OAory_01034730. Included by getModelFromHomology
- carnitine + tridecanoyl-coa <-> coenzyme a + tridecanoylcarnitine in the mitochondria. carnitine O-acetyltransferase (EC 2.3.1.7), encoded by OAory_01034730. Included by getModelFromHomology
- carnitine + pentadecanoyl-coa <-> coenzyme a + pentadecanoylcarnitine in the mitochondria. carnitine O-acetyltransferase (EC 2.3.1.7), encoded by OAory_01034730. Included by getModelFromHomology
- carnitine + heptadecanoyl-coa <-> coenzyme a + heptadecanoylcarnitine in the mitochondria. carnitine O-acetyltransferase (EC 2.3.1.7), encoded by OAory_01034730. Included by getModelFromHomology
- carnitine + hexanoyl-coa <-> coenzyme a + hexanoylcarnitine in the mitochondria. carnitine O-acetyltransferase (EC 2.3.1.7), encoded by OAory_01034730. Included by getModelFromHomology
- carnitine + octanoyl-coa <-> coenzyme a + octanoylcarnitine in the mitochondria. carnitine O-acetyltransferase (EC 2.3.1.7), encoded by OAory_01034730. Included by getModelFromHomology
- carnitine + decanoyl-coa <-> coenzyme a + decanoylcarnitine in the mitochondria. carnitine O-acetyltransferase (EC 2.3.1.7), encoded by OAory_01034730. Included by getModelFromHomology
- carnitine + lauroyl-coa <-> coenzyme a + lauroylcarnitine in the mitochondria. carnitine O-acetyltransferase (EC 2.3.1.7), encoded by OAory_01034730. Included by getModelFromHomology
- carnitine + myristoyl-coa <-> coenzyme a + myristoylcarnitine in the mitochondria. carnitine O-acetyltransferase (EC 2.3.1.7), encoded by OAory_01034730 or OAory_01106040. Included by getModelFromHomology
- carnitine + palmitoyl-coa <-> coenzyme a + palmitoylcarnitine in the mitochondria. carnitine O-acetyltransferase (EC 2.3.1.7), encoded by OAory_01034730 or OAory_01106040. Included by getModelFromHomology
- carnitine + stearoyl-coa <-> coenzyme a + stearoylcarnitine in the mitochondria. carnitine O-acetyltransferase (EC 2.3.1.7), encoded by OAory_01034730 or OAory_01106040. Included by getModelFromHomology
- carnitine + arachidoyl-coa <-> coenzyme a + arachidoylcarnitine in the mitochondria. carnitine O-acetyltransferase (EC 2.3.1.7), encoded by OAory_01034730. Included by getModelFromHomology
- carnitine + propionyl-coa <-> coenzyme a + propionylcarnitine in the cytosol. carnitine O-acetyltransferase (EC 2.3.1.7), encoded by OAory_01106040. Included by getModelFromHomology
- carnitine + pentanoyl-coa <-> coenzyme a + pentanoylcarnitine in the mitochondria. carnitine O-acetyltransferase (EC 2.3.1.7), encoded by OAory_01034730. Included by getModelFromHomology
- carnitine + propionyl-coa <-> coenzyme a + propionylcarnitine in the mitochondria. carnitine O-acetyltransferase (EC 2.3.1.7), encoded by OAory_01034730. Included by getModelFromHomology
- acetyl-coa + carnitine <-> acetylcarnitine + coenzyme a in the mitochondria. O-acetylcarnitine mitochondrial membrane transport (EC 2.3.1.7), encoded by OAory_01034730. Included by getModelFromHomology
- h2o + hexadecenoyl-[acp] -> acyl-carrier protein + hexadecenoate in the cytosol. acyl-ACP-hydrolase (EC 3.1.2.14), encoded by OAory_01039500 or OAory_01072770 or OAory_01087480. Included by getModelFromHomology
- acetyl-coa + acyl-carrier protein -> acetyl-[acp] + coenzyme a in the cytosol. acetyl coenzyme A-acyl-carrier-protein transacylase (EC 2.3.1.38, 2.3.1.-, 2.3.1.85, 2.3.1.86), encoded by OAory_01039500 or OAory_01072770 or OAory_01087480. Included by getModelFromHomology
- acyl-carrier protein + butyryl-coa <-> butyryl-[acp] + coenzyme a in the cytosol. [ACP]acetyltransferase (EC 2.3.1.38), encoded by OAory_01039500 or OAory_01072770 or OAory_01087480. Included by getModelFromHomology
- butyryl-[acp] + h2o -> acyl-carrier protein + butyrate in the cytosol. acyl-ACP-hydrolase (EC 3.1.2.14), encoded by OAory_01039500 or OAory_01072770 or OAory_01087480. Included by getModelFromHomology
- acyl-carrier protein + heptanoyl-coa <-> coenzyme a + heptanoyl-[acp] in the cytosol. [ACP]acetyltransferase (EC 2.3.1.38), encoded by OAory_01039500 or OAory_01072770 or OAory_01087480. Included by getModelFromHomology
- h2o + heptanoyl-[acp] -> acyl-carrier protein + heptanoate in the cytosol. acyl-ACP-hydrolase (EC 3.1.2.14), encoded by OAory_01039500 or OAory_01072770 or OAory_01087480. Included by getModelFromHomology
- acyl-carrier protein + nonanoyl-coa <-> coenzyme a + nonanoyl-[acp] in the cytosol. [ACP]acetyltransferase (EC 2.3.1.38), encoded by OAory_01039500 or OAory_01072770 or OAory_01087480. Included by getModelFromHomology
- h2o + nonanoyl-[acp] -> acyl-carrier protein + nonanoate in the cytosol. acyl-ACP-hydrolase (EC 3.1.2.14), encoded by OAory_01039500 or OAory_01072770 or OAory_01087480. Included by getModelFromHomology
- acyl-carrier protein + undecanoyl-coa <-> coenzyme a + undecanoyl-[acp] in the cytosol. [ACP]acetyltransferase (EC 2.3.1.38), encoded by OAory_01039500 or OAory_01072770 or OAory_01087480. Included by getModelFromHomology
- h2o + undecanoyl-[acp] -> acyl-carrier protein + undecanoate in the cytosol. acyl-ACP-hydrolase (EC 3.1.2.14), encoded by OAory_01039500 or OAory_01072770 or OAory_01087480. Included by getModelFromHomology
- acyl-carrier protein + tridecanoyl-coa <-> coenzyme a + tridecanoyl-[acp] in the cytosol. [ACP]acetyltransferase (EC 2.3.1.38), encoded by OAory_01039500 or OAory_01072770 or OAory_01087480. Included by getModelFromHomology
- h2o + tridecanoyl-[acp] -> acyl-carrier protein + tridecanoate in the cytosol. acyl-ACP-hydrolase (EC 3.1.2.14), encoded by OAory_01039500 or OAory_01072770 or OAory_01087480. Included by getModelFromHomology
- acyl-carrier protein + pentadecanoyl-coa <-> coenzyme a + pentadecanoyl-[acp] in the cytosol. [ACP]acetyltransferase (EC 2.3.1.38), encoded by OAory_01039500 or OAory_01072770 or OAory_01087480. Included by getModelFromHomology
- h2o + pentadecanoyl-[acp] -> acyl-carrier protein + pentadecanoate in the cytosol. acyl-ACP-hydrolase (EC 3.1.2.14), encoded by OAory_01039500 or OAory_01072770 or OAory_01087480. Included by getModelFromHomology
- acyl-carrier protein + heptadecanoyl-coa <-> coenzyme a + heptadecanoyl-[acp] in the cytosol. [ACP]acetyltransferase (EC 2.3.1.38), encoded by OAory_01039500 or OAory_01072770 or OAory_01087480. Included by getModelFromHomology
- h2o + heptadecanoyl-[acp] -> acyl-carrier protein + heptadecanoate in the cytosol. acyl-ACP-hydrolase (EC 3.1.2.14), encoded by OAory_01039500 or OAory_01072770 or OAory_01087480. Included by getModelFromHomology
- acyl-carrier protein + hexanoyl-coa <-> coenzyme a + hexanoyl-[acp] in the cytosol. [ACP]acetyltransferase (EC 2.3.1.38), encoded by OAory_01039500 or OAory_01072770 or OAory_01087480. Included by getModelFromHomology
- h2o + hexanoyl-[acp] -> acyl-carrier protein + hexanoate in the cytosol. acyl-ACP-hydrolase (EC 3.1.2.14), encoded by OAory_01039500 or OAory_01072770 or OAory_01087480. Included by getModelFromHomology
- acyl-carrier protein + malonyl-coa <-> coenzyme a + malonyl-[acp] in the cytosol. malonyl CoA-acyl carrier protein transacylase (EC 2.3.1.39), encoded by OAory_01031110 or OAory_01039500 or OAory_01072770 or OAory_01087480. Included by getModelFromHomology
- acyl-carrier protein + octanoyl-coa <-> coenzyme a + octanoyl-[acp] in the cytosol. [ACP]acetyltransferase (EC 2.3.1.38), encoded by OAory_01039500 or OAory_01072770 or OAory_01087480. Included by getModelFromHomology
- h2o + octanoyl-[acp] -> acyl-carrier protein + octanoate in the cytosol. acyl-ACP-hydrolase (EC 3.1.2.14), encoded by OAory_01039500 or OAory_01072770 or OAory_01087480. Included by getModelFromHomology
- acyl-carrier protein + decanoyl-coa <-> coenzyme a + decanoyl-[acp] in the cytosol. [ACP]acetyltransferase (EC 2.3.1.38), encoded by OAory_01039500 or OAory_01072770 or OAory_01087480. Included by getModelFromHomology
- decanoyl-[acp] + h2o -> acyl-carrier protein + decanoate in the cytosol. acyl-ACP-hydrolase (EC 3.1.2.14), encoded by OAory_01039500 or OAory_01072770 or OAory_01087480. Included by getModelFromHomology
- acyl-carrier protein + lauroyl-coa <-> coenzyme a + lauroyl-[acp] in the cytosol. [ACP]acetyltransferase (EC 2.3.1.38), encoded by OAory_01039500 or OAory_01072770 or OAory_01087480. Included by getModelFromHomology
- h2o + lauroyl-[acp] -> acyl-carrier protein + laurate in the cytosol. acyl-ACP-hydrolase (EC 3.1.2.14), encoded by OAory_01039500 or OAory_01072770 or OAory_01087480. Included by getModelFromHomology
- acyl-carrier protein + myristoyl-coa <-> coenzyme a + myristoyl-[acp] in the cytosol. [ACP]acetyltransferase (EC 2.3.1.38), encoded by OAory_01039500 or OAory_01072770 or OAory_01087480. Included by getModelFromHomology
- h2o + myristoyl-[acp] -> acyl-carrier protein + myristate in the cytosol. acyl-ACP-hydrolase (EC 3.1.2.14), encoded by OAory_01039500 or OAory_01072770 or OAory_01087480. Included by getModelFromHomology
- acyl-carrier protein + palmitoyl-coa <-> coenzyme a + palmitoyl-[acp] in the cytosol. [ACP]acetyltransferase (EC 2.3.1.38), encoded by OAory_01039500 or OAory_01072770 or OAory_01087480. Included by getModelFromHomology
- h2o + palmitoyl-[acp] -> acyl-carrier protein + palmitate in the cytosol. acyl-ACP-hydrolase (EC 3.1.2.14), encoded by OAory_01039500 or OAory_01072770 or OAory_01087480. Included by getModelFromHomology
- acyl-carrier protein + stearoyl-coa <-> coenzyme a + stearoyl-[acp] in the cytosol. [ACP]acetyltransferase (EC 2.3.1.38), encoded by OAory_01039500 or OAory_01072770 or OAory_01087480. Included by getModelFromHomology
- h2o + stearoyl-[acp] -> acyl-carrier protein + stearate in the cytosol. acyl-ACP-hydrolase (EC 3.1.2.14), encoded by OAory_01039500 or OAory_01072770 or OAory_01087480. Included by getModelFromHomology
- acyl-carrier protein + arachidoyl-coa <-> coenzyme a + arachidoyl-[acp] in the cytosol. [ACP]acetyltransferase (EC 2.3.1.38), encoded by OAory_01039500 or OAory_01072770 or OAory_01087480. Included by getModelFromHomology
- h2o + arachidoyl-[acp] -> acyl-carrier protein + arachidate in the cytosol. acyl-ACP-hydrolase (EC 3.1.2.14), encoded by OAory_01039500 or OAory_01072770 or OAory_01087480. Included by getModelFromHomology
- acyl-carrier protein + pentanoyl-coa <-> coenzyme a + pentanoyl-[acp] in the cytosol. [ACP]acetyltransferase (EC 2.3.1.38), encoded by OAory_01039500 or OAory_01072770 or OAory_01087480. Included by getModelFromHomology
- h2o + pentanoyl-[acp] -> acyl-carrier protein + valerate in the cytosol. acyl-ACP-hydrolase (EC 3.1.2.14), encoded by OAory_01039500 or OAory_01072770 or OAory_01087480. Included by getModelFromHomology
- acyl-carrier protein + hexadecenoyl-coa <-> coenzyme a + hexadecenoyl-[acp] in the cytosol. [ACP]acetyltransferase (EC 2.3.1.38), encoded by OAory_01039500 or OAory_01072770 or OAory_01087480. Included by getModelFromHomology
- acyl-carrier protein + hexadecadienoyl-coa <-> coenzyme a + hexadecadienoyl-[acp] in the cytosol. [ACP]acetyltransferase (EC 2.3.1.38), encoded by OAory_01039500 or OAory_01072770 or OAory_01087480. Included by getModelFromHomology
- h2o + hexadecadienoyl-[acp] -> acyl-carrier protein + hexadecadienoate in the cytosol. acyl-ACP-hydrolase (EC 3.1.2.14), encoded by OAory_01039500 or OAory_01072770 or OAory_01087480. Included by getModelFromHomology
- acyl-carrier protein + heptadecenoyl-coa <-> coenzyme a + heptadecenoyl-[acp] in the cytosol. [ACP]acetyltransferase (EC 2.3.1.38), encoded by OAory_01039500 or OAory_01072770 or OAory_01087480. Included by getModelFromHomology
- h2o + heptadecenoyl-[acp] -> acyl-carrier protein + heptadecenoate in the cytosol. acyl-ACP-hydrolase (EC 3.1.2.14), encoded by OAory_01039500 or OAory_01072770 or OAory_01087480. Included by getModelFromHomology
- acyl-carrier protein + oleoyl-coa <-> coenzyme a + octadecenoyl-[acp] in the cytosol. [ACP]acetyltransferase (EC 2.3.1.38), encoded by OAory_01039500 or OAory_01072770 or OAory_01087480. Included by getModelFromHomology
- h2o + octadecenoyl-[acp] -> acyl-carrier protein + oleate in the cytosol. acyl-ACP-hydrolase (EC 3.1.2.14), encoded by OAory_01039500 or OAory_01072770 or OAory_01087480. Included by getModelFromHomology
- acyl-carrier protein + linoleoyl-coa <-> coenzyme a + linoleoyl-[acp] in the cytosol. [ACP]acetyltransferase (EC 2.3.1.38), encoded by OAory_01039500 or OAory_01072770 or OAory_01087480. Included by getModelFromHomology
- h2o + linoleoyl-[acp] -> acyl-carrier protein + linoleate in the cytosol. acyl-ACP-hydrolase (EC 3.1.2.14), encoded by OAory_01039500 or OAory_01072770 or OAory_01087480. Included by getModelFromHomology
- acyl-carrier protein + linolenoyl-coa <-> coenzyme a + octadecadienoyl-[acp] in the cytosol. [ACP]acetyltransferase (EC 2.3.1.38), encoded by OAory_01039500 or OAory_01072770 or OAory_01087480. Included by getModelFromHomology
- h2o + octadecadienoyl-[acp] -> acyl-carrier protein + linolenate in the cytosol. acyl-ACP-hydrolase (EC 3.1.2.14), encoded by OAory_01039500 or OAory_01072770 or OAory_01087480. Included by getModelFromHomology
- acyl-carrier protein + acyl-coa <-> acyl-[acp] + coenzyme a in the cytosol. [ACP]acetyltransferase (EC 2.3.1.38), encoded by OAory_01039500 or OAory_01072770 or OAory_01087480. Included by getModelFromHomology
- acyl-[acp] + h2o -> acyl-carrier protein + free fatty acids in the cytosol. acyl-ACP-hydrolase, encoded by OAory_01039500 or OAory_01072770 or OAory_01087480. Included by getModelFromHomology
- atp + coenzyme a + free fatty acids -> acyl-coa + amp + diphosphate in the cytosol. long-chain-fatty-acid-CoA ligase (EC 6.2.1.3), encoded by OAory_01027050 or OAory_01075120 or OAory_01091100 or OAory_01092700. Included by getModelFromHomology
- atp + coenzyme a + linolenate -> amp + diphosphate + linolenoyl-coa in the cytosol. long-chain-fatty-acid-CoA ligase (EC 6.2.1.3), encoded by OAory_01027050 or OAory_01075120 or OAory_01091100 or OAory_01092700. Included by getModelFromHomology
- atp + coenzyme a + linoleate -> amp + diphosphate + linoleoyl-coa in the cytosol. long-chain-fatty-acid-CoA ligase (EC 6.2.1.3), encoded by OAory_01027050 or OAory_01075120 or OAory_01091100 or OAory_01092700. Included by getModelFromHomology
- atp + coenzyme a + oleate -> amp + diphosphate + oleoyl-coa in the cytosol. long-chain-fatty-acid-CoA ligase (EC 6.2.1.3), encoded by OAory_01027050 or OAory_01075120 or OAory_01091100 or OAory_01092700. Included by getModelFromHomology
- atp + coenzyme a + heptadecenoate -> amp + diphosphate + heptadecenoyl-coa in the cytosol. long-chain-fatty-acid-CoA ligase (EC 6.2.1.3), encoded by OAory_01027050 or OAory_01075120 or OAory_01091100 or OAory_01092700. Included by getModelFromHomology
- atp + coenzyme a + hexadecadienoate -> amp + diphosphate + hexadecadienoyl-coa in the cytosol. long-chain-fatty-acid-CoA ligase (EC 6.2.1.3), encoded by OAory_01027050 or OAory_01075120 or OAory_01091100 or OAory_01092700. Included by getModelFromHomology
- atp + coenzyme a + valerate -> amp + diphosphate + pentanoyl-coa in the cytosol. long-chain-fatty-acid-CoA ligase (EC 6.2.1.3), encoded by OAory_01027050 or OAory_01075120 or OAory_01091100 or OAory_01092700. Included by getModelFromHomology
- carnitine + pentanoyl-coa <-> coenzyme a + pentanoylcarnitine in the cytosol. carnitine O-acetyltransferase (EC 2.3.1.7), encoded by OAory_01106040. Included by getModelFromHomology
- atp + coenzyme a + arachidate -> amp + diphosphate + arachidoyl-coa in the cytosol. long-chain-fatty-acid-CoA ligase (EC 6.2.1.3), encoded by OAory_01027050 or OAory_01075120 or OAory_01091100 or OAory_01092700. Included by getModelFromHomology
- carnitine + arachidoyl-coa <-> coenzyme a + arachidoylcarnitine in the cytosol. carnitine O-acetyltransferase (EC 2.3.1.7), encoded by OAory_01106040. Included by getModelFromHomology
- atp + coenzyme a + stearate -> amp + diphosphate + stearoyl-coa in the cytosol. long-chain-fatty-acid-CoA ligase (EC 6.2.1.3), encoded by OAory_01027050 or OAory_01075120 or OAory_01091100 or OAory_01092700. Included by getModelFromHomology
- carnitine + stearoyl-coa <-> coenzyme a + stearoylcarnitine in the cytosol. carnitine O-acetyltransferase (EC 2.3.1.7), encoded by OAory_01034730 or OAory_01106040. Included by getModelFromHomology
- atp + coenzyme a + palmitate -> amp + diphosphate + palmitoyl-coa in the cytosol. long-chain-fatty-acid-CoA ligase (EC 6.2.1.3), encoded by OAory_01027050 or OAory_01075120 or OAory_01091100 or OAory_01092700. Included by getModelFromHomology
- carnitine + palmitoyl-coa <-> coenzyme a + palmitoylcarnitine in the cytosol. carnitine O-acetyltransferase (EC 2.3.1.7), encoded by OAory_01034730 or OAory_01106040. Included by getModelFromHomology
- atp + coenzyme a + myristate -> amp + diphosphate + myristoyl-coa in the cytosol. long-chain-fatty-acid-CoA ligase (EC 6.2.1.3), encoded by OAory_01027050 or OAory_01075120 or OAory_01091100 or OAory_01092700. Included by getModelFromHomology
- carnitine + myristoyl-coa <-> coenzyme a + myristoylcarnitine in the cytosol. carnitine O-acetyltransferase (EC 2.3.1.7), encoded by OAory_01034730 or OAory_01106040. Included by getModelFromHomology
- atp + coenzyme a + laurate -> amp + diphosphate + lauroyl-coa in the cytosol. long-chain-fatty-acid-CoA ligase (EC 6.2.1.3), encoded by OAory_01027050 or OAory_01075120 or OAory_01091100 or OAory_01092700. Included by getModelFromHomology
- carnitine + lauroyl-coa <-> coenzyme a + lauroylcarnitine in the cytosol. carnitine O-acetyltransferase (EC 2.3.1.7), encoded by OAory_01106040. Included by getModelFromHomology
- atp + coenzyme a + decanoate -> amp + decanoyl-coa + diphosphate in the cytosol. long-chain-fatty-acid-CoA ligase (EC 6.2.1.3), encoded by OAory_01027050 or OAory_01075120 or OAory_01091100 or OAory_01092700. Included by getModelFromHomology
- carnitine + decanoyl-coa <-> coenzyme a + decanoylcarnitine in the cytosol. carnitine O-acetyltransferase (EC 2.3.1.7), encoded by OAory_01106040. Included by getModelFromHomology
- atp + coenzyme a + octanoate -> amp + diphosphate + octanoyl-coa in the cytosol. long-chain-fatty-acid-CoA ligase (EC 6.2.1.3), encoded by OAory_01027050 or OAory_01075120 or OAory_01091100 or OAory_01092700. Included by getModelFromHomology
- carnitine + octanoyl-coa <-> coenzyme a + octanoylcarnitine in the cytosol. carnitine O-acetyltransferase (EC 2.3.1.7), encoded by OAory_01106040. Included by getModelFromHomology
- atp + coenzyme a + hexanoate -> amp + diphosphate + hexanoyl-coa in the cytosol. long-chain-fatty-acid-CoA ligase (EC 6.2.1.3), encoded by OAory_01027050 or OAory_01075120 or OAory_01091100 or OAory_01092700. Included by getModelFromHomology
- carnitine + hexanoyl-coa <-> coenzyme a + hexanoylcarnitine in the cytosol. carnitine O-acetyltransferase (EC 2.3.1.7), encoded by OAory_01106040. Included by getModelFromHomology
- atp + coenzyme a + heptadecanoate -> amp + diphosphate + heptadecanoyl-coa in the cytosol. long-chain-fatty-acid-CoA ligase (EC 6.2.1.3), encoded by OAory_01027050 or OAory_01075120 or OAory_01091100 or OAory_01092700. Included by getModelFromHomology
- carnitine + heptadecanoyl-coa <-> coenzyme a + heptadecanoylcarnitine in the cytosol. carnitine O-acetyltransferase (EC 2.3.1.7), encoded by OAory_01106040. Included by getModelFromHomology
- atp + coenzyme a + pentadecanoate -> amp + diphosphate + pentadecanoyl-coa in the cytosol. long-chain-fatty-acid-CoA ligase (EC 6.2.1.3), encoded by OAory_01027050 or OAory_01075120 or OAory_01091100 or OAory_01092700. Included by getModelFromHomology
- carnitine + pentadecanoyl-coa <-> coenzyme a + pentadecanoylcarnitine in the cytosol. carnitine O-acetyltransferase (EC 2.3.1.7), encoded by OAory_01106040. Included by getModelFromHomology
- atp + coenzyme a + tridecanoate -> amp + diphosphate + tridecanoyl-coa in the cytosol. long-chain-fatty-acid-CoA ligase (EC 6.2.1.3), encoded by OAory_01027050 or OAory_01075120 or OAory_01091100 or OAory_01092700. Included by getModelFromHomology
- carnitine + tridecanoyl-coa <-> coenzyme a + tridecanoylcarnitine in the cytosol. carnitine O-acetyltransferase (EC 2.3.1.7), encoded by OAory_01106040. Included by getModelFromHomology
- atp + coenzyme a + undecanoate -> amp + diphosphate + undecanoyl-coa in the cytosol. long-chain-fatty-acid-CoA ligase (EC 6.2.1.3), encoded by OAory_01027050 or OAory_01075120 or OAory_01091100 or OAory_01092700. Included by getModelFromHomology
- carnitine + undecanoyl-coa <-> coenzyme a + undecanoylcarnitine in the cytosol. carnitine O-acetyltransferase (EC 2.3.1.7), encoded by OAory_01106040. Included by getModelFromHomology
- atp + coenzyme a + nonanoate -> amp + diphosphate + nonanoyl-coa in the cytosol. long-chain-fatty-acid-CoA ligase (EC 6.2.1.3), encoded by OAory_01027050 or OAory_01075120 or OAory_01091100 or OAory_01092700. Included by getModelFromHomology
- carnitine + nonanoyl-coa <-> coenzyme a + nonanoylcarnitine in the cytosol. carnitine O-acetyltransferase (EC 2.3.1.7), encoded by OAory_01106040. Included by getModelFromHomology
- atp + coenzyme a + heptanoate -> amp + diphosphate + heptanoyl-coa in the cytosol. long-chain-fatty-acid-CoA ligase (EC 6.2.1.3), encoded by OAory_01027050 or OAory_01075120 or OAory_01091100 or OAory_01092700. Included by getModelFromHomology
- carnitine + heptanoyl-coa <-> coenzyme a + heptanoylcarnitine in the cytosol. carnitine O-acetyltransferase (EC 2.3.1.7), encoded by OAory_01106040. Included by getModelFromHomology
- atp + butyrate + coenzyme a -> amp + butyryl-coa + diphosphate in the cytosol. long-chain-fatty-acid-CoA ligase (EC 6.2.1.3), encoded by OAory_01027050 or OAory_01075120 or OAory_01091100 or OAory_01092700. Included by getModelFromHomology
- butyryl-coa + carnitine <-> butyrylcarnitine + coenzyme a in the cytosol. carnitine O-acetyltransferase (EC 2.3.1.7), encoded by OAory_01106040. Included by getModelFromHomology
- atp + coenzyme a + hexadecenoate -> amp + diphosphate + hexadecenoyl-coa in the cytosol. long-chain-fatty-acid-CoA ligase (EC 6.2.1.3), encoded by OAory_01027050 or OAory_01075120 or OAory_01091100 or OAory_01092700. Included by getModelFromHomology